One subsystem of AGORA2 Escherichia coli KTE18, a genome-scale metabolic model of Escherichia coli KTE18, version 2.01: 31 reactions and 57 genes.

1. 2-dehydro-3-deoxy-D-pentonate aldolase
   2-Dehydro-3-deoxy-L-pentonate ⇌ glycolaldehyde + Pyruvate  (cytosol)
   Genes: WP_001116471.1 or WP_001525922.1

2. 2-Dehydro-3-deoxy-D-fuconate glycolaldehyde
   2-Dehydro-3-deoxy-D-fuconate ⇌ (R)-lactaldehyde + Pyruvate  (cytosol)
   Genes: WP_001525922.1 or WP_001116471.1

3. lacaldehyde reductase (R-propane-1,2-diol forming), EC 1.1.1.77
   H+ + (R)-lactaldehyde + NADH ⇌ (R)-propane-1,2-diol + NAD+  (cytosol)
   Genes: WE3_RS06740 or WP_001525506.1

4. Lacaldehyde reductase (R-propane-1,2-diol forming), NADPH, EC 1.1.1.21
   H+ + (R)-lactaldehyde + NADPH ⇌ (R)-propane-1,2-diol + NADP+  (cytosol)
   Genes: WE3_RS10580

5. arabinose-5-phosphate isomerase, EC 5.3.1.13
   D-ribulose 5-phosphate(2-) ⇌ D-Arabinose 5-phosphate  (cytosol)
   Genes: (WE3_RS05850 or WE3_RS06520 or WE3_RS04560) or WE3_RS06370

6. ATP:D-arabinose 5-phosphotransferase
   D-Arabinose + ATP ⇌ ADP + D-Arabinose 5-phosphate + H+  (cytosol)
   Genes: WE3_RS01970 or WP_001525972.1 or WE3_RS01185

7. altronate hydrolase, EC 4.2.1.7
   D-Altronate → 2-Dehydro-3-deoxy-D-gluconate + H2O  (cytosol)
   Genes: WE3_RS05045 or WP_001525718.1

8. 2-dehydro-3-deoxygluconokinase, EC 2.7.1.178, 2.7.1.45
   2-Dehydro-3-deoxy-D-gluconate + ATP → 2-Dehydro-3-deoxy-D-gluconate 6-phosphate + ADP + H+  (cytosol)
   Genes: WE3_RS01565 or WE3_RS02955

9. 2-deoxy-D-gluconate 3-dehydrogenase
   2-Dehydro-3-deoxy-D-gluconate + NAD+ ⇌ 2,5-Diketo-3-deoxy-D-gluconate + H+ + NADH  (cytosol)
   Genes: WE3_RS06375 or WP_000603518.1

10. L-arabinose isomerase, EC 5.3.1.4
   L-arabinose ⇌ L-Ribulose  (cytosol)
   Genes: (WE3_RS20340 or WP_000151734.1) or (WP_001524741.1 or WE3_RS12710 or WE3_RS10365)

11. 2-deoxy-D-gluconate 3-dehydrogenase
   2-Deoxy-D-gluconate + NAD+ ⇌ 3-Dehydro-2-deoxy-D-gluconate + H+ + NADH  (cytosol)
   Genes: WP_000603518.1 or WE3_RS06375

12. D ribose aldose ketose isomerase
   D-ribose ⇌ D-ribulose  (cytosol)
   Genes: WE3_RS13900

13. L-Galactono-1,4-lactone:oxygen 3-oxidoreductase
   L-Galactono-1,4-lactone + O2 ⇌ L-ascorbate + Hydrogen peroxide + H+  (cytosol)
   Genes: WP_000853959.1

14. D-Gluconate:NAD+ 5-oxidoreductase
   D-gluconate + NAD+ ⇌ 5-Dehydro-D-gluconate + H+ + NADH  (cytosol)
   Genes: WP_001523839.1

15. D-Galactono-1,4-lactone hydroxyacylhydrolase
   gamma-D-Galactonolactone + H2O ⇌ D-Galactonate + H+  (cytosol)
   Genes: WP_000635528.1

16. ATP:D-galacturonate 1-phosphotransferase
   ATP + D-Galacturonate ⇌ ADP + D-Galacturonate 1-phosphate  (cytosol)
   Genes: WP_001295424.1

17. glucuronate isomerase (D-glucuronate), EC 5.3.1.12
   D-glucuronate ⇌ D-Fructuronate  (cytosol)
   Genes: (WE3_RS05040 or WP_000187442.1) or WP_000586469.1

18. Mannonate oxidoreductase, EC 1.1.1.57
   D-Mannonate + NAD+ ⇌ D-Fructuronate + H+ + NADH  (cytosol)
   Genes: WE3_RS21085 or WE3_RS05475 or WE3_RS12860 or WP_000208180.1

19. glucuronate isomerase (D-galacturonate), EC 5.3.1.12
   D-Galacturonate ⇌ D-Tagaturonate  (cytosol)
   Genes: (WP_000187442.1 or WE3_RS05040) or WP_000586469.1

20. tagaturonate reductase, EC 1.1.1.58
   D-Altronate + NAD+ ⇌ H+ + NADH + D-Tagaturonate  (cytosol)
   Genes: WE3_RS12955 or WP_000854638.1

21. 3-keto-L-gulonate 6-phosphate decarboxylase, EC 4.1.1.85
   3-keto-L-gulonate-6-phosphate + H+ → CO2 + L-Xylulose 5-phosphate  (cytosol)
   Genes: WE3_RS21635

22. L-ribulose-5-phosphate 3-epimerase, EC 5.1.3.22, 5.-.-.-
   L-Ribulose 5-phosphate ⇌ L-Xylulose 5-phosphate  (cytosol)
   Genes: 1169337.3.2544_38.peg or 1169337.3.4002_38.peg

23. D-mannonate hydrolyase, EC 4.2.1.8
   D-Mannonate → 2-Dehydro-3-deoxy-D-gluconate + H2O  (cytosol)
   Genes: WE3_RS21090 or WP_000438571.1

24. ATP:D-ribulose-5-phosphate 1-phosphotransferase, EC 2.7.1.19
   ATP + D-ribulose 5-phosphate(2-) ⇌ ADP + H+ + D-Ribulose 1,5-bisphosphate  (cytosol)
   Genes: WP_001274684.1 or (WE3_RS22465 or WE3_RS20705)

25. L-ribulose-phosphate 4-epimerase, EC 5.1.3.4
   L-Ribulose 5-phosphate ⇌ D-xylulose 5-phosphate(2-)  (cytosol)
   Genes: WP_000888696.1 or WE3_RS20345 or WP_000893156.1

26. Rhamnulokinase, EC 2.7.1.5
   ATP + L-xylulose ⇌ ADP + H+ + L-Xylulose 1-phosphate  (cytosol)
   Genes: WP_000144100.1 or WE3_RS00805

27. UDP-glucose 4,6-hydro-lyase (UDP-4-dehydro-6-deoxy-D-glucose-forming)
   UDPglucose ⇌ H2O + UDP-4-dehydro-6-deoxy-D-glucose  (cytosol)
   Genes: WE3_RS21090 or WP_000438571.1

28. UDPglucoseNAD+ oxidoreductase, EC 1.1.1.22
   H2O + 2 NAD+ + UDPglucose ⇌ 3 H+ + 2 NADH + UDP-D-glucuronate  (cytosol)
   Genes: WE3_RS10460 or WP_000704889.1

29. xylose isomerase, EC 5.3.1.5
   aldehydo-D-xylose ⇌ D-xylulose  (cytosol)
   Genes: (WE3_RS02760 or WP_001149592.1) or (WP_000789981.1 or WE3_RS22620)

30. 3-Dehydro-L-gulonate:NAD+ 2-oxidoreductase, EC 1.1.1.130
   3-dehydro-L-gulonate + NADP+ ⇌ (4R,5S)-4,5,6-trihydroxy-2,3-dioxohexanoate + H+ + NADPH  (cytosol)
   Genes: WE3_RS02710 or WE3_RS02710

31. 2,3 dioxo-L-gulonate reductase, EC 1.1.1.-
   (4R,5S)-4,5,6-trihydroxy-2,3-dioxohexanoate + H+ + NADH → 3-dehydro-L-gulonate + NAD+  (cytosol)
   Genes: WE3_RS02710 or WE3_RS02710

Genes: WP_001116471.1, WP_001525922.1, WE3_RS02710, WE3_RS05850, WE3_RS06520, WE3_RS04560, WE3_RS06370, WE3_RS05045, WP_001525718.1, WE3_RS01970, WP_001525972.1, WE3_RS01185, WE3_RS20340, WP_000151734.1, WP_001524741.1, WE3_RS12710, WE3_RS10365, WE3_RS01565, WE3_RS02955, WE3_RS06375, WP_000603518.1, WE3_RS13900, WP_000853959.1, WP_001523839.1, WP_000635528.1, WP_001295424.1, WE3_RS05040, WP_000187442.1, WP_000586469.1, WE3_RS21635, WE3_RS06740, WP_001525506.1, WE3_RS10580, WE3_RS21085, WE3_RS05475, WE3_RS12860, WP_000208180.1, WE3_RS21090, WP_000438571.1, WP_001274684.1, WE3_RS22465, WE3_RS20705, 1169337.3.2544_38.peg, 1169337.3.4002_38.peg, WP_000888696.1, WE3_RS20345, WP_000893156.1, WP_000144100.1, WE3_RS00805, WE3_RS12955, WP_000854638.1, WE3_RS10460, WP_000704889.1, WE3_RS02760, WP_001149592.1, WP_000789981.1, WE3_RS22620

Subsystem: Pentose and glucuronate interconversions